A KEGG organism pathway
Organism: Burkholderia oklahomensis C6786 (Prokaryotes > Bacteria > Betaproteobacteria > Burkholderia)
Genes are placed on KEGG's reference pathway by orthology. The organism may not use every step.

[Genes]
  BG90_2069: NUDIX domain protein [K08311; EC 3.6.1.-]
  BG90_2641: ribonuclease, Rne/Rng family domain protein [K08300; EC 3.1.26.12]
  eno (BG90_2838): phosphopyruvate hydratase [K01689; EC 4.2.1.11]
  pnp (BG90_398): polyribonucleotide nucleotidyltransferase [K00962; EC 2.7.7.8]
  BG90_479: DEAD/DEAH box helicase family protein [K11927; EC 5.6.2.7]
  BG90_897: hypothetical protein [K11927; EC 5.6.2.7]
  rnr (BG90_3531): ribonuclease R [K12573; EC 3.1.13.1]
  recQ (BG90_1795): ATP-dependent DNA helicase RecQ [K03654; EC 5.6.2.4]
  rho (BG90_3201): transcription termination factor Rho [K03628]
  dnaK (BG90_2235): chaperone protein DnaK [K04043]
  groL (BG90_2373): chaperonin GroL [K04077; EC 5.6.1.7]
  groL (BG90_6016): chaperonin GroL [K04077; EC 5.6.1.7]
  hfq (BG90_3223): RNA chaperone Hfq [K03666]
  hfq (BG90_3545): RNA chaperone Hfq [K03666]
  ppk1 (BG90_209): polyphosphate kinase 1 [K00937; EC 2.7.4.1]
  ppk2 (BG90_5165): polyphosphate kinase 2 [K22468; EC 2.7.4.34]
  pcnB (BG90_2241): poly(A) polymerase family protein [K00970; EC 2.7.7.19]

The pathway described above: RNA degradation - Burkholderia oklahomensis C6786
KEGG pathway boc03018
Class: Genetic Information Processing > Folding, sorting and degradation
